One subsystem of Reduced_model_CF_ZeLa_P8_Bio147 (LewisLabUCSD/iCHO3K), a genome-scale metabolic model of an organism or community that the file does not name: 181 reactions and 33 genes.

1. Dimethylallyltranstransferase, EC 2.5.1.1
   isopentenyl diphosphate + dimethylallyl diphosphate => diphosphate + geranyl diphosphate  (cytosol)
   Genes: Fdps or Ggps1

2. Geranyltranstransferase, EC 2.5.1.10
   isopentenyl diphosphate + geranyl diphosphate => diphosphate + farnesyl diphosphate  (cytosol)
   Genes: Ggps1 or Fdps

3. RE3372
   dimethylallyl diphosphate + farnesyl diphosphate <=> diphosphate + trans,trans,cis-geranyl-geranyl-pp  (cytosol)

4. farnesyltranstransferase, EC 2.5.1.29
   isopentenyl diphosphate + farnesyl diphosphate => diphosphate + trans,trans,cis-geranyl-geranyl-pp  (cytosol)
   Genes: Ggps1

5. Hydroxymethylglutaryl CoA reductase (ir), EC 1.1.1.34
   2 proton + 2 nicotinamide adenine dinucleotide phosphate - reduced + hydroxymethylglutaryl coa c27h39n7o20p3s => coenzyme a + 2 nicotinamide adenine dinucleotide phosphate + (r)-mevalonate; 3,5-dihydroxy-3-methylvaleric acid  (peroxisome)
   Genes: Hmgcr

6. mevalonate kinase (atp), EC 2.7.1.36
   atp c10h12n5o13p3 + (r)-mevalonate; 3,5-dihydroxy-3-methylvaleric acid => proton + adp c10h12n5o10p2 + r 5 phosphomevalonate c6h10o7p  (peroxisome)
   Genes: Mvk

7. phosphomevalonate kinase, EC 2.7.4.2
   atp c10h12n5o13p3 + r 5 phosphomevalonate c6h10o7p => r 5 diphosphomevalonate c6h10o10p2 + adp c10h12n5o10p2  (peroxisome)
   Genes: Pmvk

8. diphosphomevalonate decarboxylase, EC 4.1.1.33
   r 5 diphosphomevalonate c6h10o10p2 + atp c10h12n5o13p3 => co2 + isopentenyl diphosphate + adp c10h12n5o10p2 + phosphate  (peroxisome)
   Genes: Mvd

9. dimethylallyltranstransferase, EC 2.5.1.1
   dimethylallyl diphosphate + isopentenyl diphosphate => geranyl diphosphate + diphosphate  (peroxisome)
   Genes: Fdps

10. geranyltranstransferase, EC 2.5.1.10
   isopentenyl diphosphate + geranyl diphosphate => diphosphate + farnesyl diphosphate  (peroxisome)
   Genes: Fdps

11. isopentenyl-diphosphate D-isomerase, EC 5.3.3.2
   isopentenyl diphosphate <=> dimethylallyl diphosphate  (peroxisome)
   Genes: Idi1 or Idi2

12. Hydroxymethylglutaryl CoA synthase (ir)
   h2o + acetyl-coa + acetoacetyl-coa => proton + coenzyme a + hydroxymethylglutaryl coa c27h39n7o20p3s  (cytosol)
   Genes: Hmgcs1

13. hydroxymethylglutaryl-CoA lyase, EC 4.1.3.4
   hydroxymethylglutaryl coa c27h39n7o20p3s => acetyl-coa + acetoacetate  (peroxisome)
   Genes: Hmgcl

14. acetyl-CoA C-acetyltransferase, mitochondrial, EC 2.3.1.9
   2 acetyl-coa => coenzyme a + acetoacetyl-coa  (peroxisome)
   Genes: Acat1

15. (S)-3-Hydroxy-3-methylglutaryl-CoA acetoacetyl-CoA-lyase (CoA-acetylating) Synthesis and degradation of ketone bodies / Valine, leucine and isoleucine degradation / Butanoate metabolism EC:2.3.3.10
   proton + coenzyme a + hydroxymethylglutaryl coa c27h39n7o20p3s <=> h2o + acetyl-coa + acetoacetyl-coa  (peroxisome)
   Genes: Hmgcs1

16. (S)-2, 3-Epoxysqualene Mutase (Cyclizing, Lanosterol-Forming)
   squalene 2,3-epoxide => lanosterol  (cytosol)
   Genes: Lss

17. Sterol 14Alpha-Demethylase
   proton + o2 + nicotinamide adenine dinucleotide phosphate - reduced + lanosterol => h2o + nicotinamide adenine dinucleotide phosphate + 4,4-dimethyl-14alpha-hydroxymethyl-5alpha-cholesta-8,24-dien-3beta-ol  (cytosol)
   Genes: LOC100762189

18. Sterol 14Alpha-Demethylase
   proton + o2 + nicotinamide adenine dinucleotide phosphate - reduced + 4,4-dimethyl-14alpha-hydroxymethyl-5alpha-cholesta-8,24-dien-3beta-ol => 2 h2o + nicotinamide adenine dinucleotide phosphate + 4,4-dimethyl-14alpha-formyl-5alpha-cholesta-8,24-dien-3beta-ol  (cytosol)
   Genes: LOC100762189

19. Sterol 14Alpha-Demethylase
   o2 + nicotinamide adenine dinucleotide phosphate - reduced + 4,4-dimethyl-14alpha-formyl-5alpha-cholesta-8,24-dien-3beta-ol => h2o + formate + nicotinamide adenine dinucleotide phosphate + 4,4-dimethyl-5alpha-cholesta-8,14,24-trien-3beta-ol  (cytosol)
   Genes: LOC100762189

20. 4, 4-Dimethyl-5A-Cholesta-8, 24-Dien-3B-Ol:NADP+ D14-Oxidoreductase
   proton + nicotinamide adenine dinucleotide phosphate - reduced + 4,4-dimethyl-5alpha-cholesta-8,14,24-trien-3beta-ol => nicotinamide adenine dinucleotide phosphate + 14-demethyllanosterol  (cytosol)
   Genes: Lbr or Tm7sf2

21. Methylsterol Monooxygenase
   proton + o2 + nicotinamide adenine dinucleotide phosphate - reduced + 14-demethyllanosterol => h2o + nicotinamide adenine dinucleotide phosphate + 4'-hydroxymethyl-4'-methyl-5'-cholesta-8,24-dien-3'-ol  (cytosol)
   Genes: Msmo1 or Faxdc2

22. Methylsterol Monooxygenase
   proton + o2 + nicotinamide adenine dinucleotide phosphate - reduced + 4'-hydroxymethyl-4'-methyl-5'-cholesta-8,24-dien-3'-ol => 2 h2o + nicotinamide adenine dinucleotide phosphate + 4'-formyl-4'-methyl-5'-cholesta-8,24-dien-3'-ol  (cytosol)
   Genes: Msmo1 or Faxdc2

23. Methylsterol Monooxygenase
   proton + o2 + nicotinamide adenine dinucleotide phosphate - reduced + 4'-formyl-4'-methyl-5'-cholesta-8,24-dien-3'-ol => h2o + nicotinamide adenine dinucleotide phosphate + 4alpha-methylzymosterol-4-carboxylate  (cytosol)
   Genes: Msmo1 or Faxdc2

24. 3Beta-Hydroxysteroid-4Alpha-Carboxylate 3-Dehydrogenase (Decarboxylating)
   nicotinamide adenine dinucleotide phosphate + 4alpha-methylzymosterol-4-carboxylate => proton + co2 + nicotinamide adenine dinucleotide phosphate - reduced + 3-keto-4-methylzymosterol  (cytosol)
   Genes: Nsdhl

25. 3Beta-Hydroxysteroid 3-Dehydrogenase
   proton + nicotinamide adenine dinucleotide phosphate - reduced + 3-keto-4-methylzymosterol <=> nicotinamide adenine dinucleotide phosphate + 4alpha-methylzymosterol  (cytosol)
   Genes: Hsd17b7

26. Methylsterol Monooxygenase
   proton + o2 + nicotinamide adenine dinucleotide phosphate - reduced + 4alpha-methylzymosterol => h2o + nicotinamide adenine dinucleotide phosphate + 4'-hydroxymethyl-5'-cholesta-8,24-dien-3'-ol  (cytosol)
   Genes: Msmo1 or Faxdc2

27. Methylsterol Monooxygenase
   proton + o2 + nicotinamide adenine dinucleotide phosphate - reduced + 4'-hydroxymethyl-5'-cholesta-8,24-dien-3'-ol => 2 h2o + nicotinamide adenine dinucleotide phosphate + 4'-formyl-5'-cholesta-8,24-dien-3'-ol  (cytosol)
   Genes: Msmo1 or Faxdc2

28. Methylsterol Monooxygenase
   proton + o2 + nicotinamide adenine dinucleotide phosphate - reduced + 4'-formyl-5'-cholesta-8,24-dien-3'-ol => h2o + nicotinamide adenine dinucleotide phosphate + 4'-carboxy-5'-cholesta-8,24-dien-3'-ol  (cytosol)
   Genes: Msmo1 or Faxdc2

29. 3Beta-Hydroxysteroid-4Alpha-Carboxylate 3-Dehydrogenase (Decarboxylating)
   nicotinamide adenine dinucleotide phosphate + 4'-carboxy-5'-cholesta-8,24-dien-3'-ol => proton + co2 + nicotinamide adenine dinucleotide phosphate - reduced + 5alpha-Cholesta-8,24-dien-3-one  (cytosol)
   Genes: Nsdhl

30. 3Beta-Hydroxysteroid 3-Dehydrogenase
   proton + nicotinamide adenine dinucleotide phosphate - reduced + 5alpha-Cholesta-8,24-dien-3-one => nicotinamide adenine dinucleotide phosphate + zymosterol c27h44o  (cytosol)
   Genes: Hsd17b7

31. Cholestenol Delta-Isomerase
   zymosterol c27h44o => 5alpha-cholesta-7,24-dien-3beta-ol  (cytosol)
   Genes: Ebp

32. HMR 1516
   proton + o2 + nicotinamide adenine dinucleotide phosphate - reduced + 5alpha-cholesta-7,24-dien-3beta-ol => 2 h2o + nicotinamide adenine dinucleotide phosphate + 7-dehydrodesmosterol  (cytosol)
   Genes: Sc5d

33. GapFill-R07507
   proton + nicotinamide adenine dinucleotide phosphate - reduced + 7-dehydrodesmosterol <=> nicotinamide adenine dinucleotide phosphate + cholesta-5,7-dien-3beta-ol  (cytosol)
   Genes: Dhcr24

34. GapFill-R07215
   proton + o2 + nicotinamide adenine dinucleotide phosphate - reduced + 5alpha-cholest-7-en-3beta-ol <=> 2 h2o + nicotinamide adenine dinucleotide phosphate + cholesta-5,7-dien-3beta-ol  (cytosol)
   Genes: Sc5d

35. Cholesterol:NADP+ Delta7-Oxidoreductase
   proton + nicotinamide adenine dinucleotide phosphate - reduced + cholesta-5,7-dien-3beta-ol => nicotinamide adenine dinucleotide phosphate + chsterol c  (cytosol)
   Genes: Dhcr7

36. esterification of cholesterol to cholesterol ester within enterocytes
   chsterol c + rtotalcoa c => coenzyme a + cholesterol ester  (cytosol)
   Genes: Soat1 or Soat2

37. sterol O-acyltransferase (acyl-Coenzyme A: cholesterol acyltransferase) 1
   chsterol c + R group 1 Coenzyme A => coenzyme a + cholesterol ester  (cytosol)
   Genes: Soat1 or Soat2

38. sterol O-acyltransferase (acyl-Coenzyme A: cholesterol acyltransferase) 1
   chsterol c + r group 2 coenzyme a => coenzyme a + cholesterol ester  (cytosol)
   Genes: Soat1 or Soat2

39. RE2410, EC 1.3.1.21
   proton + nicotinamide adenine dinucleotide phosphate - reduced + 7-dehydrodesmosterol <=> nicotinamide adenine dinucleotide phosphate + desmosterol; 3beta-cholesta-5,24-dien-3-ol  (cytosol)

40. Cholesterol:NADP+ Delta24-Oxidoreductase
   proton + nicotinamide adenine dinucleotide phosphate - reduced + desmosterol; 3beta-cholesta-5,24-dien-3-ol => nicotinamide adenine dinucleotide phosphate + chsterol c  (cytosol)
   Genes: Dhcr24

41. 3Beta-Hydroxysteroid-4Alpha-Carboxylate 3-Dehydrogenase (Decarboxylating)
   nicotinamide adenine dinucleotide + 4alpha-methylzymosterol-4-carboxylate => proton + nicotinamide adenine dinucleotide - reduced + co2 + 3-keto-4-methylzymosterol  (cytosol)
   Genes: Nsdhl

42. Cytochrome P450 Lanosterol 14-Alpha-Demethylase (NADP)
   2 proton + 3 o2 + 3 nicotinamide adenine dinucleotide phosphate - reduced + lanosterol => 4 h2o + formate + 3 nicotinamide adenine dinucleotide phosphate + 4,4-dimethyl-5alpha-cholesta-8,14,24-trien-3beta-ol  (cytosol)
   Genes: LOC100762189

43. RE2407C
   proton + nicotinamide adenine dinucleotide phosphate - reduced + lanosterol <=> nicotinamide adenine dinucleotide phosphate + 24,25-dihydrolanosterol  (cytosol)

44. Sterol 14Alpha-Demethylase
   proton + o2 + nicotinamide adenine dinucleotide phosphate - reduced + 24,25-dihydrolanosterol => h2o + nicotinamide adenine dinucleotide phosphate + 4,4-dimethyl-14alpha-hydroxymethyl-5alpha-cholest-8-en-3beta-ol  (cytosol)
   Genes: LOC100762189

45. Sterol 14Alpha-Demethylase
   proton + o2 + nicotinamide adenine dinucleotide phosphate - reduced + 4,4-dimethyl-14alpha-hydroxymethyl-5alpha-cholest-8-en-3beta-ol => 2 h2o + nicotinamide adenine dinucleotide phosphate + 4,4-dimethyl-14alpha-formyl-5alpha-cholest-8-en-3beta-ol  (cytosol)
   Genes: LOC100762189

46. Sterol 14Alpha-Demethylase
   o2 + nicotinamide adenine dinucleotide phosphate - reduced + 4,4-dimethyl-14alpha-formyl-5alpha-cholest-8-en-3beta-ol => h2o + formate + nicotinamide adenine dinucleotide phosphate + 4,4-dimethyl-5alpha-cholesta-8,14-dien-3beta-ol  (cytosol)
   Genes: LOC100762189

47. Delta14-Sterol Reductase
   proton + nicotinamide adenine dinucleotide phosphate - reduced + 4,4-dimethyl-5alpha-cholesta-8,14-dien-3beta-ol => nicotinamide adenine dinucleotide phosphate + 4,4-dimethylcholesta-8(9)-en-3beta-ol  (cytosol)
   Genes: Lbr or Tm7sf2

48. Methylsterol Monooxygenase
   proton + o2 + nicotinamide adenine dinucleotide phosphate - reduced + 4,4-dimethylcholesta-8(9)-en-3beta-ol => h2o + nicotinamide adenine dinucleotide phosphate + 4'-hydroxymethyl-4'-methyl-5'-cholesta-8-en-3'-ol  (cytosol)
   Genes: Msmo1 or Faxdc2

49. Methylsterol Monooxygenase
   proton + o2 + nicotinamide adenine dinucleotide phosphate - reduced + 4'-hydroxymethyl-4'-methyl-5'-cholesta-8-en-3'-ol => 2 h2o + nicotinamide adenine dinucleotide phosphate + 4'-formyl-4'-methyl-5'-cholesta-8-en-3'-ol  (cytosol)
   Genes: Msmo1 or Faxdc2

50. Methylsterol Monooxygenase
   proton + o2 + nicotinamide adenine dinucleotide phosphate - reduced + 4'-formyl-4'-methyl-5'-cholesta-8-en-3'-ol => h2o + nicotinamide adenine dinucleotide phosphate + 4'-carboxy-4'-methyl-5'-cholesta-8-en-3'-ol  (cytosol)
   Genes: Msmo1 or Faxdc2

51. 3Beta-Hydroxysteroid-4Alpha-Carboxylate 3-Dehydrogenase (Decarboxylating)
   nicotinamide adenine dinucleotide phosphate + 4'-carboxy-4'-methyl-5'-cholesta-8-en-3'-ol => proton + co2 + nicotinamide adenine dinucleotide phosphate - reduced + 4'-methyl-5'-cholesta-8-en-3-one  (cytosol)
   Genes: Nsdhl

52. 3Beta-Hydroxysteroid 3-Dehydrogenase
   proton + nicotinamide adenine dinucleotide phosphate - reduced + 4'-methyl-5'-cholesta-8-en-3-one => nicotinamide adenine dinucleotide phosphate + 4'-methyl-cholesta-8-enol  (cytosol)
   Genes: Hsd17b7

53. Methylsterol Monooxygenase
   proton + o2 + nicotinamide adenine dinucleotide phosphate - reduced + 4'-methyl-cholesta-8-enol => h2o + nicotinamide adenine dinucleotide phosphate + 4alpha-hydroxymethyl-5alpha-cholesta-8-en-3beta-ol  (cytosol)
   Genes: Msmo1 or Faxdc2

54. Methylsterol Monooxygenase
   proton + o2 + nicotinamide adenine dinucleotide phosphate - reduced + 4alpha-hydroxymethyl-5alpha-cholesta-8-en-3beta-ol => 2 h2o + nicotinamide adenine dinucleotide phosphate + 4alpha-formyl-5alpha-cholesta-8-en-3beta-ol  (cytosol)
   Genes: Msmo1 or Faxdc2

55. Methylsterol Monooxygenase
   proton + o2 + nicotinamide adenine dinucleotide phosphate - reduced + 4alpha-formyl-5alpha-cholesta-8-en-3beta-ol => h2o + nicotinamide adenine dinucleotide phosphate + 4'-carboxy-5'-cholesta-8-en-3'-ol  (cytosol)
   Genes: Msmo1 or Faxdc2

56. 3Beta-Hydroxysteroid-4Alpha-Carboxylate 3-Dehydrogenase (Decarboxylating)
   nicotinamide adenine dinucleotide phosphate + 4'-carboxy-5'-cholesta-8-en-3'-ol => proton + co2 + nicotinamide adenine dinucleotide phosphate - reduced + 5alpha-cholest-8-en-3-one  (cytosol)
   Genes: Nsdhl

57. 3Beta-Hydroxysteroid 3-Dehydrogenase
   proton + nicotinamide adenine dinucleotide phosphate - reduced + 5alpha-cholest-8-en-3-one => nicotinamide adenine dinucleotide phosphate + 5alpha-cholest-8-en-3beta-ol  (cytosol)
   Genes: Hsd17b7

58. RE3136
   5alpha-cholest-8-en-3beta-ol <=> 5alpha-cholest-7-en-3beta-ol  (cytosol)
   Genes: Ebp

59. HMR 1557
   proton + nicotinamide adenine dinucleotide - reduced + o2 + 5alpha-cholest-7-en-3beta-ol => 2 h2o + nicotinamide adenine dinucleotide + cholesta-5,7-dien-3beta-ol  (cytosol)
   Genes: Sc5d

60. cholesterol monooxygenase, EC 1.14.15.6
   proton + o2 + nicotinamide adenine dinucleotide phosphate - reduced + chsterol c => h2o + nicotinamide adenine dinucleotide phosphate + 20-hydroxycholesterol  (mitochondrion)

61. Squalene synthase, EC 2.5.1.21
   proton + nicotinamide adenine dinucleotide phosphate - reduced + 2 farnesyl diphosphate => nicotinamide adenine dinucleotide phosphate + 2 diphosphate + squalene c30h50  (endoplasmic reticulum)
   Genes: Fdft1

62. Presqualene Diphosphate:Farnesyl-Diphosphate Farnesyltransferase
   proton + nicotinamide adenine dinucleotide phosphate - reduced + presqualene diphosphate <=> nicotinamide adenine dinucleotide phosphate + diphosphate + squalene c30h50  (endoplasmic reticulum)
   Genes: Fdft1

63. Squalene epoxidase, endoplasmic reticular (NADP), EC 1.14.13.132, 1.14.14.17, 1.14.99.7
   o2 + proton + nicotinamide adenine dinucleotide phosphate - reduced + squalene c30h50 => h2o + nicotinamide adenine dinucleotide phosphate + s squalene 2 3 epoxide c30h50o  (endoplasmic reticulum)
   Genes: Sqle

64. lanosterol synthase, EC 5.4.99.7
   s squalene 2 3 epoxide c30h50o => lanosterol c30h50o  (endoplasmic reticulum)
   Genes: Lss

65. cytochrome P450 lanosterol 14-alpha-demethylase
   3 o2 + 2 proton + 3 nicotinamide adenine dinucleotide phosphate - reduced + lanosterol c30h50o => 4 h2o + 3 nicotinamide adenine dinucleotide phosphate + 4 4 dimethylcholesta 8 14 24 trienol c29h46o + formate  (endoplasmic reticulum)
   Genes: LOC100762189

66. C-14 sterol reductase
   proton + nicotinamide adenine dinucleotide phosphate - reduced + 4 4 dimethylcholesta 8 14 24 trienol c29h46o <=> nicotinamide adenine dinucleotide phosphate + 4 4 dimethylzymosterol c29h48o  (endoplasmic reticulum)
   Genes: Tm7sf2

67. C-4 sterol methyl oxidase (4,4-dimethylzymosterol)
   3 o2 + 3 proton + 3 nicotinamide adenine dinucleotide phosphate - reduced + 4 4 dimethylzymosterol c29h48o => 4 h2o + 3 nicotinamide adenine dinucleotide phosphate + 4 methylzymosterol intermediate 1 c29h46o3  (endoplasmic reticulum)
   Genes: Msmo1 or Faxdc2

68. C-3 sterol dehydrogenase (4-methylzymosterol)
   nicotinamide adenine dinucleotide phosphate + 4 methylzymosterol intermediate 1 c29h46o3 <=> co2 + proton + nicotinamide adenine dinucleotide phosphate - reduced + 4 methylzymosterol intermediate 2 c28h44o  (endoplasmic reticulum)
   Genes: Nsdhl or LOC100768776

69. C-4 methyl sterol oxidase
   o2 + nicotinamide adenine dinucleotide phosphate + 4 methylzymosterol intermediate 2 c28h44o => co2 + proton + nicotinamide adenine dinucleotide phosphate - reduced + 5alpha-Cholesta-8,24-dien-3-one  (endoplasmic reticulum)
   Genes: Nsdhl

70. C-3 sterol keto reductase (zymosterol)
   proton + nicotinamide adenine dinucleotide phosphate - reduced + 5alpha-Cholesta-8,24-dien-3-one => nicotinamide adenine dinucleotide phosphate + zymosterol c27h44o  (endoplasmic reticulum)
   Genes: Hsd17b7

71. 24-dehydrocholesterol reductase [Precursor]
   zymosterol c27h44o + flavin adenine dinucleotide reduced => flavin adenine dinucleotide oxidized + 5alpha-cholest-8-en-3beta-ol  (endoplasmic reticulum)
   Genes: Dhcr24

72. 3-beta-hydroxysteroid-delta(8),delta(7)-isomerase, EC 5.3.3.5
   5alpha-cholest-8-en-3beta-ol <=> 5alpha-cholest-7-en-3beta-ol  (endoplasmic reticulum)
   Genes: Ebp

73. Lathosterol oxidase, EC 1.14.21.6
   o2 + proton + nicotinamide adenine dinucleotide phosphate - reduced + 5alpha-cholest-7-en-3beta-ol => 2 h2o + nicotinamide adenine dinucleotide phosphate + cholesta-5,7-dien-3beta-ol  (endoplasmic reticulum)
   Genes: Sc5d or Cyp7a1

74. 7-dehydrocholesterol reductase, EC 1.3.1.21
   proton + nicotinamide adenine dinucleotide phosphate - reduced + cholesta-5,7-dien-3beta-ol => nicotinamide adenine dinucleotide phosphate + chsterol c  (endoplasmic reticulum)
   Genes: Dhcr7

75. Acyl Coenzyme A:Cholesterol O-Acyltransferase
   chsterol c + lauroyl coenzyme a => coenzyme a + cholest-5-en-3beta-yl dodecanoate  (endoplasmic reticulum)
   Genes: Soat1 or Soat2

76. Steryl-Ester Acylhydrolase
   h2o + cholest-5-en-3beta-yl dodecanoate => proton + chsterol c + dodecanoic acid  (endoplasmic reticulum)
   Genes: Lipa or Cel

77. Acyl Coenzyme A:Cholesterol O-Acyltransferase
   chsterol c + tridecanoyl coenzyme a => coenzyme a + cholesterol-ester-tridec  (endoplasmic reticulum)
   Genes: Soat1 or Soat2

78. Steryl-Ester Acylhydrolase
   h2o + cholesterol-ester-tridec => proton + chsterol c + tridecanoic acid  (endoplasmic reticulum)
   Genes: Lipa or Cel

79. Acyl Coenzyme A:Cholesterol O-Acyltransferase
   chsterol c + myristoyl coenzyme a => coenzyme a + cholest-5-en-3beta-yl tetradecanoate  (endoplasmic reticulum)
   Genes: Soat1 or Soat2

80. Steryl-Ester Acylhydrolase
   h2o + cholest-5-en-3beta-yl tetradecanoate => proton + chsterol c + tetradecanoic acid  (endoplasmic reticulum)
   Genes: Lipa or Cel

81. Acyl Coenzyme A:Cholesterol O-Acyltransferase
   chsterol c + 9e-tetradecenoyl coenzyme a => coenzyme a + cholest-5-en-3b-yl (9z-tetradecenoate)  (endoplasmic reticulum)
   Genes: Soat1 or Soat2

82. Steryl-Ester Acylhydrolase
   h2o + cholest-5-en-3b-yl (9z-tetradecenoate) => proton + chsterol c + 9e-tetradecenoic acid (n-c14:1)  (endoplasmic reticulum)
   Genes: Lipa or Cel

83. Acyl Coenzyme A:Cholesterol O-Acyltransferase
   chsterol c + cis-7-tetradecenoyl-CoA => coenzyme a + cholesterol-ester-7-tetrade  (endoplasmic reticulum)
   Genes: Soat1 or Soat2

84. Steryl-Ester Acylhydrolase
   h2o + cholesterol-ester-7-tetrade => proton + chsterol c + 7z-tetradecenoic acid  (endoplasmic reticulum)
   Genes: Lipa or Cel

85. Acyl Coenzyme A:Cholesterol O-Acyltransferase
   chsterol c + (5Z)-tetradecenoyl-CoA(4-) => coenzyme a + cholesterol-ester-5-tetra  (endoplasmic reticulum)
   Genes: Soat1 or Soat2

86. Steryl-Ester Acylhydrolase
   h2o + cholesterol-ester-5-tetra => proton + chsterol c + 5z-tetradecenoic acid  (endoplasmic reticulum)
   Genes: Lipa or Cel

87. Acyl Coenzyme A:Cholesterol O-Acyltransferase
   chsterol c + pentadecanoyl coenzyme a => coenzyme a + cholest-5-en-3b-yl (pentadecanoate)  (endoplasmic reticulum)
   Genes: Soat1 or Soat2

88. Steryl-Ester Acylhydrolase
   h2o + cholest-5-en-3b-yl (pentadecanoate) => proton + chsterol c + pentadecanoic acid  (endoplasmic reticulum)
   Genes: Lipa or Cel

89. Acyl Coenzyme A:Cholesterol O-Acyltransferase
   chsterol c + 7z-hexadecenoyl coenzyme a => coenzyme a + cholesterol-ester-7-hexa  (endoplasmic reticulum)
   Genes: Soat1 or Soat2

90. Steryl-Ester Acylhydrolase
   h2o + cholesterol-ester-7-hexa => proton + chsterol c + 7z-hexadecenoic acid  (endoplasmic reticulum)
   Genes: Lipa or Cel

91. Acyl Coenzyme A:Cholesterol O-Acyltransferase
   chsterol c + heptadecanoyl coenzyme a => coenzyme a + cholest-5-en-3b-yl (heptadecanoate)  (endoplasmic reticulum)
   Genes: Soat1 or Soat2

92. Steryl-Ester Acylhydrolase
   h2o + cholest-5-en-3b-yl (heptadecanoate) => proton + chsterol c + margaric acid  (endoplasmic reticulum)
   Genes: Lipa or Cel

93. Acyl Coenzyme A:Cholesterol O-Acyltransferase
   chsterol c + 10z-heptadecenoyl coenzyme a => coenzyme a + cholest-5-en-3b-yl (9z-heptadecenoate)  (endoplasmic reticulum)
   Genes: Soat1 or Soat2

94. Steryl-Ester Acylhydrolase
   h2o + cholest-5-en-3b-yl (9z-heptadecenoate) => proton + chsterol c + 10z-heptadecenoic acid  (endoplasmic reticulum)
   Genes: Lipa or Cel

95. Acyl Coenzyme A:Cholesterol O-Acyltransferase
   chsterol c + 9z-heptadecenoyl coenzyme a => coenzyme a + cholesterol-ester-9-heptade  (endoplasmic reticulum)
   Genes: Soat1 or Soat2

96. Steryl-Ester Acylhydrolase
   h2o + cholesterol-ester-9-heptade => proton + chsterol c + 9z-heptadecenoic acid  (endoplasmic reticulum)
   Genes: Lipa or Cel

97. Acyl Coenzyme A:Cholesterol O-Acyltransferase
   chsterol c + 13z-octadecenoyl coenzyme a => coenzyme a + cholesterol-ester-13-octade  (endoplasmic reticulum)
   Genes: Soat1 or Soat2

98. Steryl-Ester Acylhydrolase
   h2o + cholesterol-ester-13-octade => proton + chsterol c + 13z-octadecenoic acid  (endoplasmic reticulum)
   Genes: Lipa or Cel

99. Acyl Coenzyme A:Cholesterol O-Acyltransferase
   chsterol c + cis-vaccenoyl CoA => coenzyme a + cholesterol-ester-cis-vac  (endoplasmic reticulum)
   Genes: Soat1 or Soat2

100. Steryl-Ester Acylhydrolase
   h2o + cholesterol-ester-cis-vac => proton + chsterol c + vaccenic acid  (endoplasmic reticulum)
   Genes: Lipa or Cel

101. Acyl Coenzyme A:Cholesterol O-Acyltransferase
   chsterol c + 9e-octadecenoic acid => coenzyme a + cholesterol-ester-9-octa  (endoplasmic reticulum)
   Genes: Soat1 or Soat2

102. Steryl-Ester Acylhydrolase
   h2o + cholesterol-ester-9-octa => proton + chsterol c + elaidic acid  (endoplasmic reticulum)
   Genes: Lipa or Cel

103. Acyl Coenzyme A:Cholesterol O-Acyltransferase
   chsterol c + 6Z,9Z-octadecadienoyl-CoA => coenzyme a + cholesterol-ester-6,9-octa  (endoplasmic reticulum)
   Genes: Soat1 or Soat2

104. Steryl-Ester Acylhydrolase
   h2o + cholesterol-ester-6,9-octa => proton + chsterol c + linoelaidic acid (all trans c18:2)  (endoplasmic reticulum)
   Genes: Lipa or Cel

105. Acyl Coenzyme A:Cholesterol O-Acyltransferase
   chsterol c + nonadecanoyl coenzyme a => coenzyme a + cholest-5-en-3beta-yl nonadecanoate  (endoplasmic reticulum)
   Genes: Soat1 or Soat2

106. Steryl-Ester Acylhydrolase
   h2o + cholest-5-en-3beta-yl nonadecanoate => proton + chsterol c + nonadecanoic acid  (endoplasmic reticulum)
   Genes: Lipa or Cel

107. Acyl Coenzyme A:Cholesterol O-Acyltransferase
   chsterol c + arachidyl coenzyme a => coenzyme a + cholest-5-en-3beta-yl eicosanoate  (endoplasmic reticulum)
   Genes: Soat1 or Soat2

108. Steryl-Ester Acylhydrolase
   h2o + cholest-5-en-3beta-yl eicosanoate => proton + chsterol c + arachidic acid  (endoplasmic reticulum)
   Genes: Lipa or Cel

109. Acyl Coenzyme A:Cholesterol O-Acyltransferase
   chsterol c + 13z-eicosenoyl coenzyme a => coenzyme a + cholesterol-ester-13-eicose  (endoplasmic reticulum)
   Genes: Soat1 or Soat2

110. Steryl-Ester Acylhydrolase
   h2o + cholesterol-ester-13-eicose => proton + chsterol c + 13z-eicosenoic acid  (endoplasmic reticulum)
   Genes: Lipa or Cel

111. Acyl Coenzyme A:Cholesterol O-Acyltransferase
   chsterol c + 11-cis-eicosenoyl-coa => coenzyme a + cholest-5-en-3beta-yl (11z-eicosenoate)  (endoplasmic reticulum)
   Genes: Soat1 or Soat2

112. Steryl-Ester Acylhydrolase
   h2o + cholest-5-en-3beta-yl (11z-eicosenoate) => proton + chsterol c + 11-cis-eicosenoate  (endoplasmic reticulum)
   Genes: Lipa or Cel

113. Acyl Coenzyme A:Cholesterol O-Acyltransferase
   chsterol c + 9z-eicosenoyl coenzyme a => coenzyme a + cholesterol-ester-9-eicose  (endoplasmic reticulum)
   Genes: Soat1 or Soat2

114. Steryl-Ester Acylhydrolase
   h2o + cholesterol-ester-9-eicose => proton + chsterol c + 9z-eicosenoic acid  (endoplasmic reticulum)
   Genes: Lipa or Cel

115. Acyl Coenzyme A:Cholesterol O-Acyltransferase
   chsterol c + 8z,11z-eicosadienoyl coenzyme a => coenzyme a + cholesterol-ester-8,11-eico  (endoplasmic reticulum)
   Genes: Soat1 or Soat2

116. Steryl-Ester Acylhydrolase
   h2o + cholesterol-ester-8,11-eico => proton + chsterol c + 8z,11z-eicosadienoic acid  (endoplasmic reticulum)
   Genes: Lipa or Cel

117. Acyl Coenzyme A:Cholesterol O-Acyltransferase
   chsterol c + 5z,8z,11z-eicosatrienoyl coenzyme a => coenzyme a + cholesterol-ester-5,8,11-eico  (endoplasmic reticulum)
   Genes: Soat1 or Soat2

118. Steryl-Ester Acylhydrolase
   h2o + cholesterol-ester-5,8,11-eico => chsterol c + 5z,8z,11z-eicosatrienoic acid  (endoplasmic reticulum)
   Genes: Lipa or Cel

119. Acyl Coenzyme A:Cholesterol O-Acyltransferase
   chsterol c + heneicosanoyl coenzyme a => coenzyme a + cholesterol-ester-heneico  (endoplasmic reticulum)
   Genes: Soat1 or Soat2

120. Steryl-Ester Acylhydrolase
   h2o + cholesterol-ester-heneico => proton + chsterol c + heneicosanoic acid  (endoplasmic reticulum)
   Genes: Lipa or Cel

121. Acyl Coenzyme A:Cholesterol O-Acyltransferase
   chsterol c + docosanoyl coenzyme a => coenzyme a + cholest-5-en-3beta-yl docosanoate  (endoplasmic reticulum)
   Genes: Soat1 or Soat2

122. Steryl-Ester Acylhydrolase
   h2o + cholest-5-en-3beta-yl docosanoate => proton + chsterol c + docosanoic acid  (endoplasmic reticulum)
   Genes: Lipa or Cel

123. Acyl Coenzyme A:Cholesterol O-Acyltransferase
   chsterol c + Docosenoyl-CoA => coenzyme a + cholest-5-en-3b-yl (13z-docosenoate)  (endoplasmic reticulum)
   Genes: Soat1 or Soat2

124. Steryl-Ester Acylhydrolase
   h2o + cholest-5-en-3b-yl (13z-docosenoate) => proton + chsterol c + 13-docosenoate  (endoplasmic reticulum)
   Genes: Lipa or Cel

125. Acyl Coenzyme A:Cholesterol O-Acyltransferase
   chsterol c + 11z-docosenoyl coenzyme a => coenzyme a + cholesterol-ester-11-docose  (endoplasmic reticulum)
   Genes: Soat1 or Soat2

126. Steryl-Ester Acylhydrolase
   h2o + cholesterol-ester-11-docose => proton + chsterol c + 11z-docosenoic acid  (endoplasmic reticulum)
   Genes: Lipa or Cel

127. Acyl Coenzyme A:Cholesterol O-Acyltransferase
   chsterol c + tricosanoyl coenzyme a => coenzyme a + cholesterol-ester-trico  (endoplasmic reticulum)
   Genes: Soat1 or Soat2

128. Steryl-Ester Acylhydrolase
   h2o + cholesterol-ester-trico => proton + chsterol c + tricosanoic acid  (endoplasmic reticulum)
   Genes: Lipa or Cel

129. Acyl Coenzyme A:Cholesterol O-Acyltransferase
   chsterol c + Lignoceroyl coenzyme A => coenzyme a + cholesterol-ester-tetraco  (endoplasmic reticulum)
   Genes: Soat1 or Soat2

130. Steryl-Ester Acylhydrolase
   h2o + cholesterol-ester-tetraco => proton + chsterol c + lignocerate  (endoplasmic reticulum)
   Genes: Lipa or Cel

131. Acyl Coenzyme A:Cholesterol O-Acyltransferase
   chsterol c + nervonyl coenzyme a => coenzyme a + cholest-5-en-3beta-yl (15z-tetracosenoate)  (endoplasmic reticulum)
   Genes: Soat1 or Soat2

132. Steryl-Ester Acylhydrolase
   h2o + cholest-5-en-3beta-yl (15z-tetracosenoate) => proton + chsterol c + nervonic acid  (endoplasmic reticulum)
   Genes: Lipa or Cel

133. Acyl Coenzyme A:Cholesterol O-Acyltransferase
   chsterol c + hexacosanoyl coa n c260coa c47h82n7o17p3s => coenzyme a + cholesterol-ester-hexacosa  (endoplasmic reticulum)
   Genes: Soat1 or Soat2

134. Steryl-Ester Acylhydrolase
   h2o + cholesterol-ester-hexacosa => proton + chsterol c + Hexacosanoic acid  (endoplasmic reticulum)
   Genes: Lipa or Cel

135. Acyl Coenzyme A:Cholesterol O-Acyltransferase
   chsterol c + 17z-hexacosenoyl coenzyme a => coenzyme a + cholesterol-ester-hexecose  (endoplasmic reticulum)
   Genes: Soat1 or Soat2

136. Steryl-Ester Acylhydrolase
   h2o + cholesterol-ester-hexecose => proton + chsterol c + 17z-hexacosenoic acid  (endoplasmic reticulum)
   Genes: Lipa or Cel

137. Acyl Coenzyme A:Cholesterol O-Acyltransferase
   chsterol c + stearidonyl coenzyme a => coenzyme a + cholesterol-ester-6,9,12,15-octa  (endoplasmic reticulum)
   Genes: Soat1 or Soat2

138. Steryl-Ester Acylhydrolase
   h2o + cholesterol-ester-6,9,12,15-octa => proton + chsterol c + stearidonic acid c18:4, n-3  (endoplasmic reticulum)
   Genes: Lipa or Cel

139. Acyl Coenzyme A:Cholesterol O-Acyltransferase
   chsterol c + eicosatetranoyl coenzyme a => coenzyme a + cholesterol-ester-8,11,14,17-eico  (endoplasmic reticulum)
   Genes: Soat1 or Soat2

140. Steryl-Ester Acylhydrolase
   h2o + cholesterol-ester-8,11,14,17-eico => proton + chsterol c + omega-3-arachidonic acid  (endoplasmic reticulum)
   Genes: Lipa or Cel

141. Acyl Coenzyme A:Cholesterol O-Acyltransferase
   chsterol c + timnodonyl coenzyme a => coenzyme a + Cholest-5-En-3Beta-Yl (5Z,8Z,11Z,14Z,17Z-Eicosapentaenoate)  (endoplasmic reticulum)
   Genes: Soat1 or Soat2

142. Steryl-Ester Acylhydrolase
   h2o + Cholest-5-En-3Beta-Yl (5Z,8Z,11Z,14Z,17Z-Eicosapentaenoate) => proton + chsterol c + 5,8,11,14,17-eicosapentenoic acid  (endoplasmic reticulum)
   Genes: Lipa or Cel

143. Acyl Coenzyme A:Cholesterol O-Acyltransferase
   chsterol c + clupanodonyl coa => coenzyme a + cholest-5-en-3beta-yl (7z,10z,13z,16z,19z-docosapentaenoate)  (endoplasmic reticulum)
   Genes: Soat1 or Soat2

144. Steryl-Ester Acylhydrolase
   h2o + cholest-5-en-3beta-yl (7z,10z,13z,16z,19z-docosapentaenoate) => proton + chsterol c + docosapentaenoic acid  (endoplasmic reticulum)
   Genes: Lipa or Cel

145. Acyl Coenzyme A:Cholesterol O-Acyltransferase
   chsterol c + tetracosapentaenoyl coenzyme a, n-3 => coenzyme a + cholesterol-ester-9,12,15,18,21-tetra  (endoplasmic reticulum)
   Genes: Soat1 or Soat2

146. Steryl-Ester Acylhydrolase
   h2o + cholesterol-ester-9,12,15,18,21-tetra => proton + chsterol c + 9z,12z,15z,18z,21z-tetracosapentaenoic acid  (endoplasmic reticulum)
   Genes: Lipa or Cel

147. Acyl Coenzyme A:Cholesterol O-Acyltransferase
   chsterol c + tetracosahexaenoyl coenzyme a => coenzyme a + cholesterol-ester-6,9,12,15,18,21-tetra  (endoplasmic reticulum)
   Genes: Soat1 or Soat2

148. Steryl-Ester Acylhydrolase
   h2o + cholesterol-ester-6,9,12,15,18,21-tetra => proton + chsterol c + 6z,9z,12z,15z,18z,21z-tetracosahexaenoic acid  (endoplasmic reticulum)
   Genes: Lipa or Cel

149. Acyl Coenzyme A:Cholesterol O-Acyltransferase
   chsterol c + cervonyl coenzyme a => coenzyme a + Cholest-5-En-3Beta-Yl (4Z,7Z,10Z,13Z,16Z,19Z-Docosahexaenoate)  (endoplasmic reticulum)
   Genes: Soat1 or Soat2

150. Steryl-Ester Acylhydrolase
   h2o + Cholest-5-En-3Beta-Yl (4Z,7Z,10Z,13Z,16Z,19Z-Docosahexaenoate) => proton + chsterol c + cervonic acid, c22:6 n-3  (endoplasmic reticulum)
   Genes: Lipa or Cel

151. Acyl Coenzyme A:Cholesterol O-Acyltransferase
   chsterol c + 11z,14z,17z-eicosatrienoyl coenzyme a => coenzyme a + cholesterol-ester-11,14,17-eico  (endoplasmic reticulum)
   Genes: Soat1 or Soat2

152. Steryl-Ester Acylhydrolase
   h2o + cholesterol-ester-11,14,17-eico => proton + chsterol c + 11z,14z,17z-eicosatrienoic acid  (endoplasmic reticulum)
   Genes: Lipa or Cel

153. Acyl Coenzyme A:Cholesterol O-Acyltransferase
   chsterol c + 13z,16z,19z-docosatrienoyl coenzyme a => coenzyme a + cholesterol-ester-13,16,19-doco  (endoplasmic reticulum)
   Genes: Soat1 or Soat2

154. Steryl-Ester Acylhydrolase
   h2o + cholesterol-ester-13,16,19-doco => proton + chsterol c + 13z,16z,19z-docosatrienoic acid  (endoplasmic reticulum)
   Genes: Lipa or Cel

155. Acyl Coenzyme A:Cholesterol O-Acyltransferase
   chsterol c + dihomo-gamma-linolenyl coenzyme a => coenzyme a + cholest-5-en-3beta-yl (8z,11z,14z-eicosatrienoate)  (endoplasmic reticulum)
   Genes: Soat1 or Soat2

156. Steryl-Ester Acylhydrolase
   h2o + cholest-5-en-3beta-yl (8z,11z,14z-eicosatrienoate) => proton + chsterol c + dihomo-gamma-linolenic acid (n-6)  (endoplasmic reticulum)
   Genes: Lipa or Cel

157. Acyl Coenzyme A:Cholesterol O-Acyltransferase
   chsterol c + adrenyl coenzyme a => coenzyme a + cholest-5-en-3beta-yl (7z,10z,13z,16z-docosatetraenoate)  (endoplasmic reticulum)
   Genes: Soat1 or Soat2

158. Steryl-Ester Acylhydrolase
   h2o + cholest-5-en-3beta-yl (7z,10z,13z,16z-docosatetraenoate) => proton + chsterol c + adrenic acid  (endoplasmic reticulum)
   Genes: Lipa or Cel

159. Acyl Coenzyme A:Cholesterol O-Acyltransferase
   chsterol c + tetracosatetraenoyl coenzyme a => coenzyme a + cholesterol-ester-9,12,15,18-tetraco  (endoplasmic reticulum)
   Genes: Soat1 or Soat2

160. Steryl-Ester Acylhydrolase
   h2o + cholesterol-ester-9,12,15,18-tetraco => proton + chsterol c + 9z,12z,15z,18z-tetracosatetraenoic acid  (endoplasmic reticulum)
   Genes: Lipa or Cel

161. Acyl Coenzyme A:Cholesterol O-Acyltransferase
   chsterol c + tetracosapentaenoyl coenzyme a, n-6 => coenzyme a + cholesterol-ester-6,9,12,15,18-tetraco  (endoplasmic reticulum)
   Genes: Soat1 or Soat2

162. Steryl-Ester Acylhydrolase
   h2o + cholesterol-ester-6,9,12,15,18-tetraco => proton + chsterol c + 6z,9z,12z,15z,18z-tetracosapentaenoic acid  (endoplasmic reticulum)
   Genes: Lipa or Cel

163. Acyl Coenzyme A:Cholesterol O-Acyltransferase
   chsterol c + docosa-4,7,10,13,16-pentaenoyl coenzyme a => coenzyme a + cholesterol-ester-4,7,10,13,16-docosa  (endoplasmic reticulum)
   Genes: Soat1 or Soat2

164. Steryl-Ester Acylhydrolase
   h2o + cholesterol-ester-4,7,10,13,16-docosa => proton + chsterol c + (4z,7z,10z,13z,16z)-docosa-4,7,10,13,16-pentaenoic acid  (endoplasmic reticulum)
   Genes: Lipa or Cel

165. Acyl Coenzyme A:Cholesterol O-Acyltransferase
   chsterol c + (11z,14z)-icosadienoyl coenzyme a => coenzyme a + cholest-5-en-3beta-yl (11z,14z-eicosadienoate)  (endoplasmic reticulum)
   Genes: Soat1 or Soat2

166. Steryl-Ester Acylhydrolase
   h2o + cholest-5-en-3beta-yl (11z,14z-eicosadienoate) => proton + chsterol c + 11z,14z-eicosadienoic acid  (endoplasmic reticulum)
   Genes: Lipa or Cel

167. Acyl Coenzyme A:Cholesterol O-Acyltransferase
   chsterol c + 13z,16z-docosadienoyl coenzyme a => coenzyme a + cholest-5-en-3beta-yl (13z,16z-docosadienoate)  (endoplasmic reticulum)
   Genes: Soat1 or Soat2

168. Steryl-Ester Acylhydrolase
   h2o + cholest-5-en-3beta-yl (13z,16z-docosadienoate) => proton + chsterol c + 13z,16z-docosadienoic acid  (endoplasmic reticulum)
   Genes: Lipa or Cel

169. lanosterol D24-reductase Biosynthesis of steroids EC:1.3.1.72
   nicotinamide adenine dinucleotide phosphate + 5alpha-cholest-7-en-3beta-ol <=> proton + nicotinamide adenine dinucleotide phosphate - reduced + 5alpha-cholesta-7,24-dien-3beta-ol  (endoplasmic reticulum)
   Genes: Dhcr24

170. 24-dehydrocholesterol reductase [Precursor]
   flavin adenine dinucleotide reduced + 5alpha-cholesta-7,24-dien-3beta-ol => flavin adenine dinucleotide oxidized + 5alpha-cholest-7-en-3beta-ol  (endoplasmic reticulum)
   Genes: Dhcr24 or Cyp7a1

171. Lathosterol oxidase
   o2 + proton + nicotinamide adenine dinucleotide phosphate - reduced + 5alpha-cholesta-7,24-dien-3beta-ol => 2 h2o + nicotinamide adenine dinucleotide phosphate + 7-dehydrodesmosterol  (endoplasmic reticulum)
   Genes: Sc5d

172. 7-dehydrocholesterol reductase, EC 1.3.1.21
   proton + nicotinamide adenine dinucleotide phosphate - reduced + 7-dehydrodesmosterol => nicotinamide adenine dinucleotide phosphate + desmosterol; 3beta-cholesta-5,24-dien-3-ol  (endoplasmic reticulum)
   Genes: Dhcr7

173. 24-dehydrocholesterol reductase [Precursor]
   flavin adenine dinucleotide reduced + desmosterol; 3beta-cholesta-5,24-dien-3-ol => flavin adenine dinucleotide oxidized + chsterol c  (endoplasmic reticulum)
   Genes: Dhcr24

174. 24-dehydrocholesterol reductase (NADPH), EC 1.3.1.72
   proton + nicotinamide adenine dinucleotide phosphate - reduced + zymosterol c27h44o <=> nicotinamide adenine dinucleotide phosphate + 5alpha-cholest-8-en-3beta-ol  (endoplasmic reticulum)
   Genes: Dhcr24

175. 3-beta-hydroxysteroid-delta(8),delta(7)-isomerase, EC 5.3.3.5
   zymosterol c27h44o => 5alpha-cholesta-7,24-dien-3beta-ol  (endoplasmic reticulum)
   Genes: Ebp

176. C-4 methyl sterol oxidase
   o2 + nicotinamide adenine dinucleotide + 4 methylzymosterol intermediate 2 c28h44o => co2 + proton + nicotinamide adenine dinucleotide - reduced + 5alpha-Cholesta-8,24-dien-3-one  (endoplasmic reticulum)
   Genes: Msmo1 or Nsdhl or Faxdc2

177. C-3 sterol dehydrogenase (4-methylzymosterol), EC 5.3.3.1
   nicotinamide adenine dinucleotide + 4 methylzymosterol intermediate 1 c29h46o3 => co2 + proton + nicotinamide adenine dinucleotide - reduced + 4 methylzymosterol intermediate 2 c28h44o  (endoplasmic reticulum)
   Genes: Nsdhl or LOC100768776

178. Farnesyl-diphosphate farnesyltransferase
   2 farnesyl diphosphate => presqualene diphosphate + diphosphate  (endoplasmic reticulum)
   Genes: Fdft1

179. Hydroxymethylglutaryl CoA synthase (ir)
   h2o + acetyl-coa + acetoacetyl-coa => coenzyme a + proton + hydroxymethylglutaryl coa c27h39n7o20p3s  (mitochondrion)
   Genes: Hmgcs2

180. hydroxymethylglutaryl-CoA lyase, EC 4.1.3.4
   hydroxymethylglutaryl coa c27h39n7o20p3s => acetyl-coa + acetoacetate  (mitochondrion)
   Genes: Hmgcl

181. acetoacetyl-CoA synthetase, EC 6.2.1.16
   coenzyme a + atp c10h12n5o13p3 + acetoacetate => amp c10h12n5o7p + diphosphate + acetoacetyl-coa  (mitochondrion)
   Genes: Aacs

Subsystem: CHOLESTEROL METABOLISM